AGORA2 Staphylococcus aureus M0375: Nucleotide interconversion
Organism: Staphylococcus aureus M0375
67 reactions and 30 genes.

1. 2,3-Cyclic UMP 3-nucleotidohydrolase, EC 3.1.4.16
   2,3-cyclic UMP(1-) + H2O -> 3-UMP(2-) + H+  (cytosol)
   Genes: UI5_RS12820 or UI5_RS07475
   MetaNetX MNXR34

2. 2,3-Cyclic CMP 3-nucleotidohydrolase, EC 3.1.4.16
   2,3-Cyclic CMP + H2O -> 3-cmp + H+  (cytosol)
   Genes: UI5_RS12820 or UI5_RS07475
   MetaNetX MNXR35

3. 2,3-Cyclic AMP 3-nucleotidohydrolase, EC 3.1.4.16
   2,3-Cyclic AMP + H2O -> 3-AMP(2-) + H+  (cytosol)
   Genes: UI5_RS12820 or UI5_RS07475
   MetaNetX MNXR36

4. 2,3-Cyclic GMP 3-nucleotidohydrolase, EC 3.1.4.16
   2,3-Cyclic GMP + H2O -> 3-GMP + H+  (cytosol)
   Genes: UI5_RS12820 or UI5_RS07475
   MetaNetX MNXR37

5. Adenylate Kinase, EC 2.7.4.3
   AMP + ATP <-> 2 ADP  (cytosol)
   Genes: 1158528.3.65_17.peg
   Rhea 12976; KEGG R00127; MetaNetX MNXR95450

6. adenylate kinase (Inorganic triphosphate), EC 2.7.4.3
   AMP + triphosphate(5-) <-> ADP + Diphosphate  (cytosol)
   Genes: UI5_RS04455
   MetaNetX MNXR480

7. Adentylate Kinase (GTP), EC 2.7.4.10, 2.7.4.4
   AMP + GTP <-> ADP + GDP  (cytosol)
   Genes: 1158528.3.65_17.peg
   MetaNetX MNXR95452

8. Adenylate Cyclase, EC 4.6.1.1
   ATP -> 3,5-cyclic AMP(1-) + Diphosphate  (cytosol)
   Genes: UI5_RS12720 or UI5_RS12720
   Rhea 15392; KEGG R00089; MetaNetX MNXR95444

9. ADPribose Diphosphatase, EC 3.6.1.13
   ADPribose + H2O -> AMP + 2 H+ + alpha-D-Ribose 5-phosphate  (cytosol)
   Genes: UI5_RS15480
   MetaNetX MNXR95480

10. 3, 5-Bisphosphate Nucleotidase, EC 3.1.3.7, 3.1.3.97
   H2O + adenosine 3,5-bismonophosphate(4-) -> AMP + phosphate  (cytosol)
   Rhea 10043; KEGG R00188; MetaNetX MNXR96321

11. ATPcytidine 5-Phosphotransferase, EC 2.7.1.213, 2.7.1.48
   ATP + Cytidine -> ADP + CMP + H+  (cytosol)
   Genes: UI5_RS16030
   Rhea 24677; KEGG R00513; MetaNetX MNXR97041

12. cytidine kinase (GTP), EC 2.7.1.213, 2.7.1.48
   Cytidine + GTP -> CMP + GDP + H+  (cytosol)
   Genes: UI5_RS16030
   Rhea 28165; KEGG R00517; MetaNetX MNXR97042

13. Cytidylate Kinase (CMP), EC 2.7.4.14, 2.7.4.25
   ATP + CMP <-> ADP + CDP  (cytosol)
   Genes: UI5_RS15090
   Rhea 11603; KEGG R00512; MetaNetX MNXR97047

14. adenylate kinase (CTP)
   AMP + CTP <-> ADP + CDP  (cytosol)
   Genes: 1158528.3.65_17.peg

15. Nucleoside-Diphosphate Kinase (ATP:CDP), EC 2.7.4.6
   ATP + CDP <-> ADP + CTP  (cytosol)
   Genes: UI5_RS15050
   Rhea 25240; KEGG R00570; MetaNetX MNXR101936

16. ribonucleoside-triphosphate reductase (CTP), EC 1.17.4.2
   CTP + Reduced thioredoxin -> dCTP + H2O + Oxidized thioredoxin  (cytosol)
   Genes: UI5_RS06350
   KEGG R02022; MetaNetX MNXR104076

17. adenylate kinase (dCTP)
   AMP + dCTP <-> ADP + dCDP  (cytosol)
   Genes: 1158528.3.65_17.peg

18. Cytidylate Kinase (dCMP), EC 2.7.4.13, 2.7.4.14, 2.7.4.25
   ATP + dCMP <-> ADP + dCDP  (cytosol)
   Genes: UI5_RS15090
   Rhea 25097; KEGG R01665; MetaNetX MNXR97053

19. Nucleoside-Diphosphate Kinase (ATP:dCDP), EC 2.7.4.6
   ATP + dCDP <-> ADP + dCTP  (cytosol)
   Genes: UI5_RS15050
   Rhea 27681; KEGG R02326; MetaNetX MNXR101939

20. Ribonucleoside-Diphosphate Reductase (CDP), EC 1.17.4.1
   CDP + Reduced thioredoxin -> dCDP + H2O + Oxidized thioredoxin  (cytosol)
   Genes: UI5_RS11455 and UI5_RS11465 and UI5_RS11460
   KEGG R02024; MetaNetX MNXR104064

21. Deoxyuridine Kinase (ATP:Deoxyuridine), EC 2.7.1.145, 2.7.1.21
   ATP + Deoxyuridine -> ADP + dUMP + H+  (cytosol)
   Genes: UI5_RS09930
   Rhea 28209; KEGG R02099; MetaNetX MNXR97817

22. Thymidylate Synthase, EC 2.1.1.45
   dUMP + 5,10-Methylenetetrahydrofolate -> 7,8-Dihydrofolate + dTMP  (cytosol)
   Genes: 1158528.3.1928_20.peg
   KEGG R02101; MetaNetX MNXR104889

23. DTMP Kinase, EC 2.7.4.12, 2.7.4.13, 2.7.4.9
   ATP + dTMP -> ADP + dTDP  (cytosol)
   Genes: UI5_RS09005
   Rhea 13520; KEGG R02094; MetaNetX MNXR97804

24. adenylate kinase (dTTP)
   AMP + dTTP <-> ADP + dTDP  (cytosol)
   Genes: 1158528.3.65_17.peg

25. Nucleoside-Diphosphate Kinase (ATP:dTDP), EC 2.7.4.6
   ATP + dTDP <-> ADP + dTTP  (cytosol)
   Genes: UI5_RS15050
   Rhea 27685; KEGG R02093; MetaNetX MNXR101937

26. Deoxyuridine Phosphorylase, EC 2.4.2.1, 2.4.2.2, 2.4.2.3, 2.4.2.4
   Deoxyuridine + phosphate <-> 2-Deoxy-D-ribose 1-phosphate + uracil  (cytosol)
   Genes: (UI5_RS10025 or UI5_RS07430) or UI5_RS10015
   Rhea 22827; KEGG R02484; MetaNetX MNXR97818

27. Inosine hydrolase, EC 3.2.2.8
   H2O + Inosine -> Hypoxanthine + D-ribose  (cytosol)
   Genes: UI5_RS07955
   MetaNetX MNXR69281

28. Nucleoside-Diphosphate Kinase (ATP:GDP), EC 2.7.4.6
   ATP + GDP <-> ADP + GTP  (cytosol)
   Genes: UI5_RS15050
   Rhea 27689; KEGG R00330; MetaNetX MNXR96119

29. Nucleoside-Diphosphate Kinase (ATP:UDP), EC 2.7.4.6
   ATP + UDP <-> ADP + UTP  (cytosol)
   Genes: 1158528.3.1969_16.peg
   Rhea 25101; KEGG R00156; MetaNetX MNXR101935

30. CTP Synthase (NH3), EC 6.3.4.2
   ATP + Ammonium + UTP -> ADP + CTP + 2 H+ + phosphate  (cytosol)
   Genes: UI5_RS09970
   Rhea 16600; KEGG R00571; MetaNetX MNXR96944

31. UTPcytidine 5-phosphotransferase, EC 2.7.1.48
   Cytidine + UTP -> CMP + H+ + UDP  (cytosol)
   Genes: UI5_RS16030
   MetaNetX MNXR73672

32. ribonucleoside-triphosphate reductase (UTP), EC 1.17.4.2
   Reduced thioredoxin + UTP -> dUTP + H2O + Oxidized thioredoxin  (cytosol)
   Genes: UI5_RS06350
   KEGG R02023; MetaNetX MNXR104079

33. adenylate kinase (dUTP)
   AMP + dUTP <-> ADP + dUDP  (cytosol)
   Genes: 1158528.3.65_17.peg

34. Nucleoside-Diphosphate Kinase (ATP:dUDP), EC 2.7.4.6
   ATP + dUDP <-> ADP + dUTP  (cytosol)
   Genes: UI5_RS15050
   Rhea 28585; KEGG R02331; MetaNetX MNXR101938

35. Uridine triphosphate:AMP phosphotransferase, EC 2.7.4.10
   AMP + UTP <-> ADP + UDP  (cytosol)
   Genes: 1158528.3.65_17.peg
   MetaNetX MNXR73615

36. 5-Nucleotidase (AMP), EC 3.1.3.5
   AMP + H2O -> Adenosine + phosphate  (cytosol)
   Genes: UI5_RS06950
   Rhea 29378; KEGG R00183; MetaNetX MNXR102037

37. Purine-Nucleoside Phosphorylase (Adenosine), EC 2.4.2.1
   Adenosine + phosphate <-> Adenine + alpha-D-Ribose 1-phosphate  (cytosol)
   Genes: UI5_RS07430 or UI5_RS10025
   Rhea 27645; KEGG R01561; MetaNetX MNXR103343

38. Purine-Nucleoside Phosphorylase (Xanthosine), EC 2.4.2.-, 2.4.2.1
   phosphate + xanthosine <-> alpha-D-Ribose 1-phosphate + Xanthine  (cytosol)
   Genes: UI5_RS07430 or UI5_RS10025
   Rhea 27641; KEGG R02297; MetaNetX MNXR103349

39. Ribonucleoside-Diphosphate Reductase (ADP), EC 1.17.4.1
   ADP + Reduced thioredoxin -> dADP + H2O + Oxidized thioredoxin  (cytosol)
   Genes: UI5_RS11460 and UI5_RS11465 and UI5_RS11455
   KEGG R02017; MetaNetX MNXR104060

40. adenylate kinase (dATP)
   AMP + dATP <-> ADP + dADP  (cytosol)
   Genes: 1158528.3.65_17.peg

41. guanylate kinase (GMPdATP), EC 2.7.4.8
   dATP + GMP <-> dADP + GDP  (cytosol)
   Genes: UI5_RS13775
   MetaNetX MNXR69139

42. Nucleoside-Diphosphate Kinase (ATP:dADP), EC 2.7.4.6
   ATP + dADP <-> ADP + dATP  (cytosol)
   Genes: UI5_RS15050
   Rhea 27677; KEGG R01137; MetaNetX MNXR101940

43. ATP:AMP Phosphotransferase Ec:2.7.4.11
   ATP + dAMP(2-) <-> ADP + dADP  (cytosol)
   Genes: UI5_RS04455
   MetaNetX MNXR68634

44. Ribonucleoside-Diphosphate Reductase (GDP), EC 1.17.4.1
   GDP + Reduced thioredoxin -> dGDP + H2O + Oxidized thioredoxin  (cytosol)
   Genes: UI5_RS11465 and UI5_RS11455 and UI5_RS11460
   KEGG R02019; MetaNetX MNXR104062

45. adenylate kinase (dGTP)
   AMP + dGTP <-> ADP + dGDP  (cytosol)
   Genes: 1158528.3.65_17.peg

46. Deoxyguanylate Kinase (dGMP:ATP), EC 2.7.4.12, 2.7.4.13, 2.7.4.8
   ATP + dGMP <-> ADP + dGDP  (cytosol)
   Genes: UI5_RS13775
   Rhea 12700; KEGG R02090; MetaNetX MNXR97320

47. Nucleoside-Diphosphate Kinase (ATP:dGDP), EC 2.7.4.6
   ATP + dGDP <-> ADP + dGTP  (cytosol)
   Genes: UI5_RS15050
   Rhea 27693; KEGG R01857; MetaNetX MNXR96118

48. Ribonucleoside-Diphosphate Reductase (UDP), EC 1.17.4.1
   Reduced thioredoxin + UDP -> dUDP + H2O + Oxidized thioredoxin  (cytosol)
   Genes: UI5_RS11460 and UI5_RS11465 and UI5_RS11455
   KEGG R02018; MetaNetX MNXR104066

49. ribonucleoside-triphosphate reductase (ATP), EC 1.17.4.2
   ATP + Reduced thioredoxin -> dATP + H2O + Oxidized thioredoxin  (cytosol)
   Genes: UI5_RS06350
   KEGG R02014; MetaNetX MNXR104070

50. ribonucleoside-triphosphate reductase (GTP), EC 1.17.4.2
   GTP + Reduced thioredoxin -> dGTP + H2O + Oxidized thioredoxin  (cytosol)
   Genes: UI5_RS06350
   KEGG R02020; MetaNetX MNXR104073

51. Thymidine Kinase (ATP:Thymidine), EC 2.7.1.145, 2.7.1.21
   ATP + Thymidine -> ADP + dTMP + H+  (cytosol)
   Genes: UI5_RS09930
   KEGG R01567; MetaNetX MNXR104885

52. uridylate kinase (UMP), EC 2.7.4.22
   ATP + UMP -> ADP + UDP  (cytosol)

53. Adenylosuccinate Synthase, EC 6.3.4.4
   L-aspartate + GTP + IMP -> N6-(1,2-Dicarboxyethyl)-AMP + GDP + 2 H+ + phosphate  (cytosol)
   Genes: 1158528.3.559.peg
   Rhea 15756; KEGG R01135; MetaNetX MNXR95495

54. ITPcytidine 5-phosphotransferase, EC 2.7.4.14
   Cytidine + ITP(3-) -> CMP + H+ + IDP(3-)  (cytosol)
   Genes: UI5_RS15090
   MetaNetX MNXR73711

55. Nucleoside-Diphosphate Kinase (ATP:IDP), EC 2.7.4.6
   ATP + IDP(3-) <-> ADP + ITP(3-)  (cytosol)
   Genes: UI5_RS15050
   Rhea 30350; KEGG R00722; MetaNetX MNXR101941

56. Deoxyadenosine Kinase, EC 2.7.1.145, 2.7.1.74, 2.7.1.76
   ATP + 2-deoxyadenosine -> ADP + dAMP(2-) + H+  (cytosol)
   Genes: (UI5_RS10605 or UI5_RS10610) and (UI5_RS10610 or UI5_RS10605)
   Rhea 23455; KEGG R02089; MetaNetX MNXR97079

57. 5-Nucleotidase (dAMP), EC 3.1.3.5, 3.1.3.89
   dAMP(2-) + H2O -> 2-deoxyadenosine + phosphate  (cytosol)
   Genes: UI5_RS06950
   Rhea 29374; KEGG R02088; MetaNetX MNXR102036

58. Guanylate Kinase (GMP:ATP), EC 2.7.4.8
   ATP + GMP <-> ADP + GDP  (cytosol)
   Genes: UI5_RS13775
   Rhea 20783; KEGG R00332; MetaNetX MNXR100144

59. GMP Reductase, EC 1.7.1.7
   GMP + 2 H+ + NADPH -> IMP + NADP+ + Ammonium  (cytosol)
   Genes: 1158528.3.1840.peg
   Rhea 17188; KEGG R01134; MetaNetX MNXR100382

60. IMP Dehydrogenase, EC 1.1.1.205
   H2O + IMP + NAD+ -> H+ + NADH + Xanthosine 5-phosphate  (cytosol)
   Genes: 1158528.3.918_21.peg
   Rhea 11711; KEGG R01130; MetaNetX MNXR100830

61. GMP Synthase, EC 6.3.5.2
   ATP + L-glutamine + H2O + Xanthosine 5-phosphate -> AMP + L-glutamate + GMP + 2 H+ + Diphosphate  (cytosol)
   Genes: 1158528.3.917_17.peg
   Rhea 11683; KEGG R01231; MetaNetX MNXR100384

62. 5-Nucleotidase (GMP), EC 3.1.3.5
   GMP + H2O -> Guanosine + phosphate  (cytosol)
   Genes: UI5_RS06950
   Rhea 27717; KEGG R01227; MetaNetX MNXR100381

63. Guanosine ribohydrolase, EC 3.2.2.1
   Guanosine + H2O -> Guanine + D-ribose  (cytosol)
   Genes: UI5_RS07955
   MetaNetX MNXR69180

64. 5-Nucleotidase (XMP), EC 3.1.3.5
   H2O + Xanthosine 5-phosphate -> phosphate + xanthosine  (cytosol)
   Genes: UI5_RS06950
   Rhea 28533; KEGG R02719; MetaNetX MNXR102029

65. Xanthosine hydrolase, EC 3.2.2.8
   H2O + xanthosine -> D-ribose + Xanthine  (cytosol)
   Genes: UI5_RS07955
   MetaNetX MNXR70077

66. 5-Nucleotidase (dGMP), EC 3.1.3.5, 3.1.3.89
   dGMP + H2O -> Deoxyguanosine + phosphate  (cytosol)
   Genes: UI5_RS06950
   Rhea 29382; KEGG R01968; MetaNetX MNXR102038

67. ATP:Deoxyguanosine 5-Phosphotransferase, EC 2.7.1.113
   ATP + Deoxyguanosine -> ADP + dGMP + H+  (cytosol)
   Genes: (UI5_RS10605 or UI5_RS10610) and (UI5_RS10605 or UI5_RS10610)
   MetaNetX MNXR1527

Genes: UI5_RS12820, UI5_RS07475, 1158528.3.65_17.peg, UI5_RS04455, UI5_RS12720, UI5_RS15480, 1158528.3.559.peg, UI5_RS09970, UI5_RS16030, UI5_RS15090, UI5_RS10605, UI5_RS10610, UI5_RS13775, UI5_RS09005, UI5_RS09930, UI5_RS10025, UI5_RS07430, UI5_RS10015, 1158528.3.1840.peg, 1158528.3.917_17.peg, UI5_RS07955, 1158528.3.918_21.peg, UI5_RS15050, 1158528.3.1969_16.peg, UI5_RS06950, UI5_RS11460, UI5_RS11465, UI5_RS11455, UI5_RS06350, 1158528.3.1928_20.peg